output_orthofinder_from_sf301 (PaulineGHG/aucomana): L-isoleucine biosynthesis IV
Organism: an organism or community that the file does not name
3 reactions and 6 genes.

1. 2-aceto-2-hydroxy-butyrate synthase (ACETOOHBUTSYN-RXN)
   H+ + pyruvate + 2-oxobutanoate → (S)-2-aceto-2-hydroxybutanoate + CO2  (cytosol)
   Genes: (EcHS_A3884) or (EcHS_A3883) or (EcHS_A0083) or (EcHS_A0084)

2. branched-chain amino-acid aminotransferase (BRANCHED-CHAINAMINOTRANSFERILEU-RXN)
   L-isoleucine + 2-oxoglutarate ⇌ L-glutamate + (3S)-3-methyl-2-oxopentanoate  (cytosol)
   Genes: EcHS_A3987

3. 2,3-Dihydroxy-3-methylvalerate dehydratase (DIHYDROXYMETVALDEHYDRAT-RXN)
   (R)-2,3-dihydroxy-3-methylpentanoate → H2O + (3S)-3-methyl-2-oxopentanoate  (cytosol)
   Genes: EcHS_A3988